Cardiolipin Biosynthesis CL(18:1(9Z)/20:2(11Z,14Z)/16:0/18:1(9Z)) (SMP0653677)

Organism: Rattus norvegicus
Category: Metabolite Pathway / Metabolic
Propagated by homology from SMP0215159

Summary:
Cardiolipin (CL) is an important component of the inner mitochondrial membrane where it constitutes about 20% of the total lipid composition. It is essential for the optimal function of numerous enzymes that are involved in mitochondrial energy metabolism (Wikipedia). Cardiolipin biosynthesis occurs mainly in the mitochondria, but there also exists an alternative synthesis route for CDP-diacylglycerol that takes place in the endoplasmic reticulum. This second route may supplement this pathway. All membrane-localized enzymes are coloured dark green in the image. First, dihydroxyacetone phosphate (or glycerone phosphate) from glycolysis is used by the cytosolic enzyme glycerol-3-phosphate dehydrogenase [NAD(+)] to synthesize sn-glycerol 3-phosphate. Second, the mitochondrial outer membrane enzyme glycerol-3-phosphate acyltransferase esterifies an acyl-group to the sn-1 position of sn-glycerol 3-phosphate to form 1-acyl-sn-glycerol 3-phosphate (lysophosphatidic acid or LPA). Third, the enzyme 1-acyl-sn-glycerol-3-phosphate acyltransferase converts LPA into phosphatidic acid (PA or 1,2-diacyl-sn-glycerol 3-phosphate) by esterifying an acyl-group to the sn-2 position of the glycerol backbone. PA is then transferred to the inner mitochondrial membrane to continue cardiolipin synthesis. Fourth, magnesium-dependent phosphatidate cytidylyltransferase catalyzes the conversion of PA into CDP-diacylglycerol. Fifth, CDP-diacylglycerol--glycerol-3-phosphate 3-phosphatidyltransferase synthesizes phosphatidylglycerophosphate (PGP). Sixth, phosphatidylglycerophosphatase and protein-tyrosine phosphatase dephosphorylates PGP to form phosphatidylglycerol (PG). Last, cardiolipin synthase catalyzes the synthesis of cardiolipin by transferring a phosphatidyl group from a second CDP-diacylglycerol to PG. It requires a divalent metal cation cofactor.

References:
PMID 15057822, PMID 22673903, PMID 15489334, PMID 15632090